redball (asaldivar93/haematococcus_lacustris): G_Carbon fixation
Organism: an organism or community that the file does not name
13 reactions and 46 genes.

1. alanine aminotransferase
   2-Oxoglutarate + L-Alanine <-> L-Glutamate + Pyruvate  (cytoplasm)
   Genes: KAJ9508781.1 or KAJ9510139.1 or KAJ9510732.1 or KAJ9529175.1 or KAJ9529467.1 or KAJ9530280.1

2. Sedoheptulose 1,7-bisphosphate D-glyceraldehyde-3-phosphate-lyase, EC 4.1.2, 4.1.2.13
   Dihydroxyacetone phosphate + D-Erythrose 4-phosphate -> Sedoheptulose 1,7-bisphosphate  (chloroplast)
   Genes: KAJ9508538.1 or KAJ9509994.1 or KAJ9510338.1 or KAJ9516340.1 or KAJ9516440.1 or KAJ9516455.1 or KAJ9526411.1 or KAJ9526749.1 or KAJ9526987.1 or KAJ9508538.1 or KAJ9509994.1 or KAJ9510338.1 or KAJ9516340.1 or KAJ9516440.1 or KAJ9516455.1 or KAJ9526411.1 or KAJ9526749.1 or KAJ9526987.1 or KAJ9508538.1 or KAJ9509994.1 or KAJ9510338.1 or KAJ9516340.1 or KAJ9516440.1 or KAJ9516455.1 or KAJ9526411.1 or KAJ9526749.1 or KAJ9526987.1 or KAJ9508538.1 or KAJ9509994.1 or KAJ9510338.1 or KAJ9516340.1 or KAJ9516440.1 or KAJ9516455.1 or KAJ9526411.1 or KAJ9526749.1 or KAJ9526987.1

3. sedoheptulose-bisphosphatase, EC 3.1.3.11, 3.1.3.37
   H2O + Sedoheptulose 1,7-bisphosphate -> Phosphate + Sedoheptulose 7-phosphate  (chloroplast)
   Genes: KAJ9508752.1 or KAJ9509762.1 or KAJ9510100.1

4. glyceraldehyde-3-phosphate dehydrogenase (NADP+) (phosphorylating), EC 1.2.1.13, 1.2.1.59
   3-Phospho-D-glyceroyl phosphate + H+ + NADPH -> D-glyceraldehyde 3-phosphate + NADP+ + Phosphate  (chloroplast)
   Genes: KAJ9513902.1 or KAJ9518381.1 or KAJ9518395.1 or KAJ9529197.1 or KAJ9529344.1 or KAJ9529606.1 or KAJ9529795.1 or KAJ9530909.1 or KAJ9513902.1 or KAJ9518381.1 or KAJ9518395.1 or KAJ9529197.1 or KAJ9529344.1 or KAJ9529606.1 or KAJ9529795.1 or KAJ9530909.1 or KAJ9513902.1 or KAJ9518381.1 or KAJ9518395.1 or KAJ9529197.1 or KAJ9529344.1 or KAJ9529606.1 or KAJ9529795.1 or KAJ9530909.1

5. carbonate dehydratase (HCO3 equilibration reaction), irreversible, chloroplast, EC 4.2.1.1
   H+ + Bicarbonate -> CO2 + H2O  (chloroplast)
   Genes: KAJ9508890.1 or KAJ9510303.1 or KAJ9510884.1

6. carbonic anhydrase, EC 4.2.1.1
   H+ + Bicarbonate <-> CO2 + H2O  (cytoplasm)

7. carbonate dehydratase (HCO3 equilibration reaction), irreversible, mitochondrial, EC 4.2.1.1
   H+ + Bicarbonate <-> CO2 + H2O  (mitochondrion)
   Genes: KAJ9519369.1 or KAJ9523788.1

8. malate dehydrogenase (NADP+), EC 1.1.1.299, 1.1.1.82
   H+ + NADPH + Oxaloacetate -> L-Malate + NADP+  (chloroplast)
   Genes: KAJ9515773.1 or KAJ9515951.1 or KAJ9516179.1 or KAJ9521855.1 or KAJ9531150.1 or KAJ9531287.1 or KAJ9531878.1

9. malate dehydrogenase (decarboxylating)
   L-Malate + NAD+ -> CO2 + NADH + Pyruvate  (mitochondrion)
   Genes: KAJ9508890.1 or KAJ9510303.1 or KAJ9510884.1

10. phosphoenolpyruvate carboxylase, EC 4.1.1.31
   CO2 + H2O + Phosphoenolpyruvate -> H+ + Oxaloacetate + Phosphate  (cytoplasm)
   Genes: KAJ9505432.1 or KAJ9513722.1 or KAJ9513857.1 or KAJ9526902.1 or KAJ9505432.1 or KAJ9526902.1

11. pyruvate phosphate dikinase, EC 2.7.9.1
   ATP + Phosphate + Pyruvate -> AMP + 2 H+ + Phosphoenolpyruvate + Diphosphate  (chloroplast)
   Genes: KAJ9534349.1 or KAJ9534507.1

12. phosphoribulokinase, EC 2.7.1.19
   ATP + D-Ribulose 5-phosphate -> ADP + H+ + D-Ribulose 1,5-bisphosphate  (chloroplast)
   Genes: KAJ9505692.1 or KAJ9506504.1

13. ribulose-bisphosphate carboxylase, EC 4.1.1.39
   CO2 + H2O + D-Ribulose 1,5-bisphosphate -> 2 3-Phospho-D-glycerate + 2 H+  (chloroplast)

Genes: KAJ9508781.1, KAJ9510139.1, KAJ9510732.1, KAJ9529175.1, KAJ9529467.1, KAJ9530280.1, KAJ9508538.1, KAJ9509994.1, KAJ9510338.1, KAJ9516340.1, KAJ9516440.1, KAJ9516455.1, KAJ9526411.1, KAJ9526749.1, KAJ9526987.1, KAJ9513902.1, KAJ9518381.1, KAJ9518395.1, KAJ9529197.1, KAJ9529344.1, KAJ9529606.1, KAJ9529795.1, KAJ9530909.1, KAJ9508890.1, KAJ9510303.1, KAJ9510884.1, KAJ9519369.1, KAJ9523788.1, KAJ9515773.1, KAJ9515951.1, KAJ9516179.1, KAJ9521855.1, KAJ9531150.1, KAJ9531287.1, KAJ9531878.1, KAJ9505432.1, KAJ9513722.1, KAJ9513857.1, KAJ9526902.1, KAJ9534349.1, KAJ9534507.1, KAJ9505692.1, KAJ9506504.1, KAJ9508752.1, KAJ9509762.1, KAJ9510100.1